Reactions with no subsystem in Bilophila wadsworthia 3_1_6
Subsystem of Bilophila wadsworthia 3_1_6 (Venkateshwaran-32/microbiome_butyrate_production_research-), a genome-scale metabolic model of Bilophila wadsworthia 3_1_6. It holds 17 reactions and 29 genes.

1. ATP synthase (four protons for one ATP), EC 3.6.3.14
   ADP [cytoplasm] + 4 H+ [extracellular] + phosphate [cytoplasm] => ATP [cytoplasm] + H2O [cytoplasm] + 3 H+ [cytoplasm]
   Genes: 563192.3.peg.3263 and 563192.3.peg.3264 and 563192.3.peg.3265 and 563192.3.peg.3266 and 563192.3.peg.3267 and 563192.3.peg.3268 and 563192.3.peg.700 and 563192.3.peg.701 and 563192.3.peg.704

2. cytochrome oxidase bd (ubiquinol-8: 2 protons), EC 1.10.3.14
   2 H+ [cytoplasm] + 0.5 O2 [cytoplasm] + Ubiquinol-8 [cytoplasm] => H2O [cytoplasm] + 2 H+ [extracellular] + Ubiquinone-8 [cytoplasm]
   Genes: (563192.3.peg.1373 and 563192.3.peg.1374) or (563192.3.peg.3529 and 563192.3.peg.3530)

3. formate dehydrogenase (quinone-8: 2 protons), EC 1.1.5.6
   Formate [cytoplasm] + 3 H+ [cytoplasm] + Ubiquinone-8 [cytoplasm] => CO2 [cytoplasm] + 2 H+ [extracellular] + Ubiquinol-8 [cytoplasm]
   Genes: (563192.3.peg.4082 and 563192.3.peg.4083 and 563192.3.peg.4084 and 563192.3.peg.477) or (563192.3.peg.409 and 563192.3.peg.410 and 563192.3.peg.411 and 563192.3.peg.477)

4. hydrogenase (ubiquinone-8: 2 protons), EC 1.12.99.6
   Hydrogen [cytoplasm] + 2 H+ [cytoplasm] + Ubiquinone-8 [cytoplasm] => 2 H+ [extracellular] + Ubiquinol-8 [cytoplasm]
   Genes: 563192.3.peg.1632 and 563192.3.peg.1633 and 563192.3.peg.1634 and 563192.3.peg.3530

5. NADH dehydrogenase (ubiquinone-8 ), EC 1.6.5.3
   H+ + NADH + Ubiquinone-8 => NAD+ + Ubiquinol-8  (cytoplasm)
   Genes: 563192.3.peg.2865

6. Cytochrome c nitrite reductase, EC 1.7.2.2
   6 Ferricytochrome c + 2 H2O + Ammonium <=> 6 Ferrocytochrome C + 8 H+ + Nitrite  (cytoplasm)
   Genes: 563192.3.peg.803

7. biomass525
   0.0078094 acyl carrier protein + 0.092476 Peptidoglycan polymer (n subunits) + 0.50006 L-alanine + 0.0078094 S-Adenosyl-L-methionine + 0.28827 L-argininium(1+) + 0.23468 L-asparagine + 0.23468 L-aspartate(1-) + 40.1701 ATP + 0.0078094 calcium(2+) + 0.0078094 Chloride + 0.0078094 CoA + 0.0078094 Co2+ + 0.12988 CTP + 0.0078094 Cu2+ + 0.08898 L-cysteine + 0.011747 dATP + 0.011747 dCTP + 0.011747 dGTP + DNA replication + 0.011747 dTTP + 0.0078094 FAD + 0.0078094 Fe2+ + 0.0078094 Fe3+ + 0.25601 L-glutamine + 0.25601 L-glutamate(1-) + 0.5958 Glycine + 0.2091 GTP + 34.7965 H2O + 0.092623 L-histidine + 0.28255 L-isoleucine + 0.0078094 potassium + 0.43866 L-leucine + 0.33355 L-lysinium(1+) + 0.14934 L-methionine + 0.0078094 magnesium + 0.0078094 Mn2+ + 0.0078094 NAD+ + 0.0078094 NADP+ + 0.18056 L-phenylalanine + 0.21543 L-proline + Protein biosynthesis + 0.0078094 Pyridoxal 5-phosphate + 0.0078094 Riboflavin + RNA transcription + 0.2097 L-serine + 0.0078094 sulfate + 0.24665 L-threonine + 0.055157 L-tryptophan + 0.13425 L-tyrosine + 0.092476 Undecaprenyl diphosphate + 0.14027 UTP + 0.4116 L-valine + 0.0078094 Zinc => 0.092476 Peptidoglycan polymer (n-1 subunits) + 40 ADP + 0.0078094 apoprotein + Produced biomass + 40 H+ + 39.9922 phosphate + 0.6024 Diphosphate  (cytoplasm)

8. cytochrome oxidase bd (menaquinol-8: 2 protons), EC 1.10.3.12
   2 H+ [cytoplasm] + Menaquinol 8 [cytoplasm] + 0.5 O2 [cytoplasm] => H2O [cytoplasm] + 2 H+ [extracellular] + Menaquinone 8 [cytoplasm]
   Genes: 563192.3.peg.3529 and 563192.3.peg.3530

9. Hydrogenase (menaquinone8: 2 protons), EC 1.12.99.6
   Hydrogen [cytoplasm] + 2 H+ [cytoplasm] + Menaquinone 8 [cytoplasm] => 2 H+ [extracellular] + Menaquinol 8 [cytoplasm]
   Genes: 563192.3.peg.1633 and 563192.3.peg.1634

10. Dimethyl sulfoxide reductase (Menaquinol 8), EC 1.8.5.3
   Dimethyl sulfoxide + Menaquinol 8 => Dimethyl sulfide + H2O + Menaquinone 8  (cytoplasm)
   Genes: 563192.3.peg.1520 and 563192.3.peg.1521 and 563192.3.peg.1522

11. NADH dehydrogenase (menaquinone-8 & 0 protons), EC 1.6.5.3
   H+ + Menaquinone 8 + NADH => Menaquinol 8 + NAD+  (cytoplasm)
   Genes: 563192.3.peg.2865

12. Trimethylamine N-oxide reductase (menaquinol 8), EC 1.6.6.9
   H+ + Menaquinol 8 + Trimethylamine N-oxide => H2O + Menaquinone 8 + trimethylamine  (cytoplasm)
   Genes: 563192.3.peg.1520 and 563192.3.peg.1521 and 563192.3.peg.1522

13. Dimethyl sulfoxide reductase (Demethylmenaquinol 8), EC 1.8.5.3
   2-Demethylmenaquinol 8 + Dimethyl sulfoxide => 2-Demethylmenaquinone 8 + Dimethyl sulfide + H2O  (cytoplasm)
   Genes: 563192.3.peg.1520 and 563192.3.peg.1521 and 563192.3.peg.1522

14. Hydrogenase (Demethylmenaquinone-8: 2 protons), EC 1.12.99.6
   2-Demethylmenaquinone 8 + Hydrogen => 2-Demethylmenaquinol 8  (cytoplasm)
   Genes: 563192.3.peg.1633 and 563192.3.peg.1634

15. Trimethylamine N-oxide reductase (demethylmenaquinol 8), EC 1.6.6.9
   2-Demethylmenaquinol 8 + H+ + Trimethylamine N-oxide => 2-Demethylmenaquinone 8 + H2O + trimethylamine  (cytoplasm)
   Genes: 563192.3.peg.1520 and 563192.3.peg.1521 and 563192.3.peg.1522

16. NADH dehydrogenase (demethylmenaquinone-8 & 0 protons), EC 1.6.5.3
   2-Demethylmenaquinone 8 + H+ + NADH => 2-Demethylmenaquinol 8 + NAD+  (cytoplasm)
   Genes: 563192.3.peg.2865

17. Trimethylamine N-oxide reductase demethylmenaquinol 8 (extracellular), EC 1.6.6.9
   2-Demethylmenaquinol 8 [cytoplasm] + H+ [extracellular] + Trimethylamine N-oxide [extracellular] <=> 2-Demethylmenaquinone 8 [cytoplasm] + H2O [extracellular] + trimethylamine [extracellular]
   Genes: 563192.3.peg.3137